Pathway: Carbon metabolism - Proteus penneri
KEGG pathway ppee01200
Organism: Proteus penneri (Prokaryotes > Bacteria > Enterobacteria > Proteus)
The steps and any description are KEGG's general ones. This genome's genes are matched to them by orthology.
Only part of this genome's gene assignments is listed here.
Class: Pathway map

Pentose phosphate pathway (Pentose phosphate cycle) (module M00004, complete in this genome)
1. beta-D-Glucose 6-phosphate => D-Glucono-1,5-lactone 6-phosphate. beta-D-Glucose 6-phosphate + NADP+ <=> D-Glucono-1,5-lactone 6-phosphate + NADPH + H+ (R02736, EC 1.1.1.363, 1.1.1.49). Catalysed by glucose-6-phosphate 1-dehydrogenase: zwf (I6G31_00390). Alternatively: beta-D-Glucose 6-phosphate + NAD+ <=> D-Glucono-1,5-lactone 6-phosphate + NADH + H+ (R10907, EC 1.1.1.363). Catalysed by glucose-6-phosphate 1-dehydrogenase: zwf.
2. D-Glucono-1,5-lactone 6-phosphate => 6-Phospho-D-gluconate. D-Glucono-1,5-lactone 6-phosphate + H2O <=> 6-Phospho-D-gluconate (R02035, EC 3.1.1.31). Catalysed by 6-phosphogluconolactonase: pgl (I6G31_04075).
3. 6-Phospho-D-gluconate => D-Ribulose 5-phosphate. 6-Phospho-D-gluconate + NADP+ <=> D-Ribulose 5-phosphate + CO2 + NADPH + H+ (R01528, EC 1.1.1.44). Catalysed by 6-phosphogluconate dehydrogenase: gndA (I6G31_03810). Alternatively: 6-Phospho-D-gluconate + NAD+ <=> D-Ribulose 5-phosphate + CO2 + NADH + H+ (R10221, EC 1.1.1.343). Catalysed by 6-phosphogluconate dehydrogenase: gndA.
4. D-Ribulose 5-phosphate <=> D-Xylulose 5-phosphate (R01529, EC 5.1.3.1). Catalysed by ribulose-phosphate 3-epimerase: I6G31_10015.
5. From the product of step 3: D-Ribulose 5-phosphate <=> D-Ribose 5-phosphate. D-Ribose 5-phosphate <=> D-Ribulose 5-phosphate (R01056, EC 5.3.1.6). Catalysed by ribose 5-phosphate isomerase A: rpiA (I6G31_14530); ribose 5-phosphate isomerase B: I6G31_12045.
6. D-Ribose 5-phosphate + D-Xylulose 5-phosphate <=> Sedoheptulose 7-phosphate + D-Glyceraldehyde 3-phosphate. Sedoheptulose 7-phosphate + D-Glyceraldehyde 3-phosphate <=> D-Ribose 5-phosphate + D-Xylulose 5-phosphate (R01641, EC 2.2.1.1). Catalysed by transketolase: tkt (I6G31_05400).
7. Sedoheptulose 7-phosphate + D-Glyceraldehyde 3-phosphate <=> D-Erythrose 4-phosphate + D-Fructose 6-phosphate (R08575, EC 2.2.1.2). Catalysed by transaldolase: tal (I6G31_06450).
8. D-Erythrose 4-phosphate + D-Xylulose 5-phosphate <=> D-Fructose 6-phosphate + D-Glyceraldehyde 3-phosphate. D-Fructose 6-phosphate + D-Glyceraldehyde 3-phosphate <=> D-Erythrose 4-phosphate + D-Xylulose 5-phosphate (R01067, EC 2.2.1.1). Catalysed by transketolase: tkt.
9. D-Fructose 6-phosphate <=> alpha-D-Glucose 6-phosphate. alpha-D-Glucose 6-phosphate <=> D-Fructose 6-phosphate (R13199, EC 5.3.1.9). Catalysed by glucose-6-phosphate isomerase: pgi (I6G31_11345).
10. alpha-D-Glucose 6-phosphate <=> beta-D-Glucose 6-phosphate (R02739, EC 5.3.1.9). Catalysed by glucose-6-phosphate isomerase: pgi.

Citrate cycle (TCA cycle, Krebs cycle) (module M00009, complete in this genome)
1. Acetyl-CoA + Oxaloacetate <=> Citrate. Citrate + CoA <=> Acetyl-CoA + H2O + Oxaloacetate (R00351, EC 2.3.3.1). Catalysed by citrate synthase: I6G31_04320.
2. Citrate => Isocitrate. Citrate <=> cis-Aconitate + H2O (R01325, EC 4.2.1.3). Catalysed by aconitate hydratase 2 / 2-methylisocitrate dehydratase: acnB (I6G31_14500); aconitate hydratase A / 2-methylisocitrate dehydratase: acnA (I6G31_01305). Then: Isocitrate <=> cis-Aconitate + H2O (R01900, EC 4.2.1.3). Catalysed by aconitate hydratase 2 / 2-methylisocitrate dehydratase: acnB; aconitate hydratase A / 2-methylisocitrate dehydratase: acnA. Alternatively: Citrate <=> Isocitrate (R01324, EC 4.2.1.3). Catalysed by aconitate hydratase 2 / 2-methylisocitrate dehydratase: acnB; aconitate hydratase A / 2-methylisocitrate dehydratase: acnA.
3. Isocitrate => 2-Oxoglutarate. Isocitrate + NADP+ <=> Oxalosuccinate + NADPH + H+ (R01899, EC 1.1.1.42). Catalysed by isocitrate dehydrogenase: icd (I6G31_02710). Then: Oxalosuccinate <=> 2-Oxoglutarate + CO2 (R00268, EC 1.1.1.42). Catalysed by isocitrate dehydrogenase: icd. Alternatively: Isocitrate + NADP+ <=> 2-Oxoglutarate + CO2 + NADPH + H+ (R00267, EC 1.1.1.42). Catalysed by isocitrate dehydrogenase: icd.
4. 2-Oxoglutarate + Enzyme N6-(lipoyl)lysine => [Dihydrolipoyllysine-residue succinyltransferase] S-succinyldihydrolipoyllysine. 2-Oxoglutarate + Thiamin diphosphate <=> 3-Carboxy-1-hydroxypropyl-ThPP + CO2 (R00621, EC 1.2.4.2). Catalysed by 2-oxoglutarate dehydrogenase E1 component: sucA (I6G31_04295). Then: 3-Carboxy-1-hydroxypropyl-ThPP + Enzyme N6-(lipoyl)lysine <=> [Dihydrolipoyllysine-residue succinyltransferase] S-succinyldihydrolipoyllysine + Thiamin diphosphate (R03316, EC 1.2.4.2). Catalysed by 2-oxoglutarate dehydrogenase E1 component: sucA. Alternatively: 2-Oxoglutarate + Enzyme N6-(lipoyl)lysine <=> [Dihydrolipoyllysine-residue succinyltransferase] S-succinyldihydrolipoyllysine + CO2 (R01700, EC 1.2.4.2). Catalysed by 2-oxoglutarate dehydrogenase E1 component: sucA.
5. [Dihydrolipoyllysine-residue succinyltransferase] S-succinyldihydrolipoyllysine => Succinyl-CoA + Enzyme N6-(dihydrolipoyl)lysine. Succinyl-CoA + Enzyme N6-(dihydrolipoyl)lysine <=> CoA + [Dihydrolipoyllysine-residue succinyltransferase] S-succinyldihydrolipoyllysine (R02570, EC 2.3.1.61). Catalysed by 2-oxoglutarate dehydrogenase E2 component (dihydrolipoamide succinyltransferase): odhB (I6G31_04290).
6. Enzyme N6-(dihydrolipoyl)lysine => Enzyme N6-(lipoyl)lysine. Enzyme N6-(dihydrolipoyl)lysine + NAD+ <=> Enzyme N6-(lipoyl)lysine + NADH + H+ (R07618, EC 1.8.1.4). Catalysed by dihydrolipoyl dehydrogenase: lpdA (I6G31_14495).
7. Succinyl-CoA <=> Succinate. ATP + Succinate + CoA <=> ADP + Orthophosphate + Succinyl-CoA (R00405, EC 6.2.1.5). Catalysed by succinyl-CoA synthetase alpha subunit: sucD (I6G31_04280); succinyl-CoA synthetase beta subunit: sucC (I6G31_04285).
8. Succinate <=> Fumarate. Quinone + Succinate <=> Hydroquinone + Fumarate (R02164, EC 1.3.5.1). Catalysed by succinate dehydrogenase flavoprotein subunit: sdhA (I6G31_04305); succinate dehydrogenase iron-sulfur subunit: I6G31_04300; succinate dehydrogenase cytochrome b subunit: sdhC (I6G31_04315); succinate dehydrogenase membrane anchor subunit: sdhD (I6G31_04310); succinate dehydrogenase flavoprotein subunit: frdA (I6G31_07150); succinate dehydrogenase iron-sulfur subunit: I6G31_07155; succinate dehydrogenase subunit C: frdC (I6G31_07160); succinate dehydrogenase subunit D: frdD (I6G31_07165).
9. Fumarate <=> (S)-Malate. (S)-Malate <=> Fumarate + H2O (R01082, EC 4.2.1.2). Catalysed by fumarate hydratase, class II: fumC (I6G31_01190).
10. (S)-Malate => Oxaloacetate. (S)-Malate + NAD+ <=> Oxaloacetate + NADH + H+ (R00342, EC 1.1.1.37). Catalysed by malate dehydrogenase: mdh (I6G31_07980). Alternatively: (S)-Malate + Quinone <=> Oxaloacetate + Hydroquinone (R00361, EC 1.1.5.4). Catalysed by malate dehydrogenase (quinone): mqo (I6G31_03420).

Glycolysis, core module involving three-carbon compounds (module M00002, complete in this genome)
1. Glycerone phosphate <=> D-Glyceraldehyde 3-phosphate. D-Glyceraldehyde 3-phosphate <=> Glycerone phosphate (R01015, EC 5.3.1.1). Catalysed by triosephosphate isomerase (TIM): tpiA (I6G31_09315).
2. D-Glyceraldehyde 3-phosphate <=> 3-Phospho-D-glyceroyl phosphate. D-Glyceraldehyde 3-phosphate + Orthophosphate + NAD+ <=> 3-Phospho-D-glyceroyl phosphate + NADH + H+ (R01061, EC 1.2.1.12). Catalysed by glyceraldehyde 3-phosphate dehydrogenase (phosphorylating): gapA (I6G31_17365).
3. 3-Phospho-D-glyceroyl phosphate <=> 3-Phospho-D-glycerate. ATP + 3-Phospho-D-glycerate <=> ADP + 3-Phospho-D-glyceroyl phosphate (R01512, EC 2.7.2.3). Catalysed by phosphoglycerate kinase: pgk (I6G31_05390).
4. 3-Phospho-D-glycerate <=> 2-Phospho-D-glycerate. 2-Phospho-D-glycerate <=> 3-Phospho-D-glycerate (R01518, EC 5.4.2.11). Catalysed by 2,3-bisphosphoglycerate-dependent phosphoglycerate mutase: gpmA (I6G31_04180); 2,3-bisphosphoglycerate-dependent phosphoglycerate mutase: gpmB (I6G31_06495).
5. 2-Phospho-D-glycerate <=> Phosphoenolpyruvate. 2-Phospho-D-glycerate <=> Phosphoenolpyruvate + H2O (R00658, EC 4.2.1.11). Catalysed by enolase 1/2/3: eno (I6G31_05445).
6. Phosphoenolpyruvate => Pyruvate. ATP + Pyruvate <=> ADP + Phosphoenolpyruvate (R00200, EC 2.7.1.40). Catalysed by pyruvate kinase: pyk (I6G31_00380), pykF (I6G31_01700), pyk (I6G31_12300).

Glyoxylate cycle (module M00012, complete in this genome)
1. Acetyl-CoA + Oxaloacetate <=> Citrate. Reaction R00351 (I6G31_04320), as in step 1 of module M00009.
2. Citrate => cis-Aconitate. Reaction R01325 (acnB, acnA), as in step 2 of module M00009.
3. cis-Aconitate => Isocitrate. Reaction R01900 (acnB, acnA), as in step 2 of module M00009.
4. Isocitrate => Glyoxylate. Isocitrate <=> Succinate + Glyoxylate (R00479, EC 4.1.3.1). Catalysed by isocitrate/methylisocitrate lyase: aceA (I6G31_11305).
5. Acetyl-CoA + Glyoxylate <=> (S)-Malate. (S)-Malate + CoA <=> Acetyl-CoA + H2O + Glyoxylate (R00472, EC 2.3.3.9). Catalysed by malate synthase: aceB (I6G31_11300).
6. (S)-Malate <=> Oxaloacetate. Reaction R00342 (mdh), as in step 10 of module M00009.

Entner-Doudoroff pathway, glucose-6P => glyceraldehyde-3P + pyruvate (module M00008, complete in this genome)
1. beta-D-Glucose 6-phosphate => D-Glucono-1,5-lactone 6-phosphate. Reaction R02736 (zwf), as in step 1 of module M00004.
2. D-Glucono-1,5-lactone 6-phosphate => 6-Phospho-D-gluconate. Reaction R02035 (pgl), as in step 2 of module M00004.
3. 6-Phospho-D-gluconate => 2-Dehydro-3-deoxy-6-phospho-D-gluconate. 6-Phospho-D-gluconate <=> 2-Dehydro-3-deoxy-6-phospho-D-gluconate + H2O (R02036, EC 4.2.1.12). Catalysed by phosphogluconate dehydratase: I6G31_11320.
4. 2-Dehydro-3-deoxy-6-phospho-D-gluconate <=> D-Glyceraldehyde 3-phosphate + Pyruvate (R05605, EC 4.1.2.14). Catalysed by 2-dehydro-3-deoxyphosphogluconate aldolase / (4S)-4-hydroxy-2-oxoglutarate aldolase: I6G31_11315, I6G31_14055.

Glycine cleavage system (module M00621, complete in this genome)
1. Glycine + Lipoylprotein <=> [Protein]-S8-aminomethyldihydrolipoyllysine + CO2 (R03425, EC 1.4.4.2). Catalysed by glycine cleavage system P protein (glycine dehydrogenase): gcvP (I6G31_14600).
2. [Protein]-S8-aminomethyldihydrolipoyllysine + Tetrahydrofolate <=> Dihydrolipoylprotein + 5,10-Methylenetetrahydrofolate + Ammonia (R04125, EC 2.1.2.10). Catalysed by glycine cleavage system T protein (aminomethyltransferase): gcvT (I6G31_14590).
3. Dihydrolipoylprotein => Lipoylprotein. Dihydrolipoylprotein + NAD+ <=> Lipoylprotein + NADH + H+ (R03815, EC 1.8.1.4). Catalysed by dihydrolipoyl dehydrogenase: lpdA.
4. From the substrate of step 2: Glycine + Tetrahydrofolate => Ammonia + 5,10-Methylenetetrahydrofolate. Glycine + Tetrahydrofolate + NAD+ <=> 5,10-Methylenetetrahydrofolate + Ammonia + CO2 + NADH + H+ (R01221, EC 1.4.1.27). Catalysed by glycine cleavage system P protein (glycine dehydrogenase): gcvP; dihydrolipoyl dehydrogenase: lpdA; glycine cleavage system T protein (aminomethyltransferase): gcvT; glycine cleavage system H protein: gcvH (I6G31_14595).

Serine biosynthesis, glycerate-3P => serine (module M00020, complete in this genome)
1. 3-Phospho-D-glycerate => 3-Phosphonooxypyruvate. 3-Phospho-D-glycerate + NAD+ <=> 3-Phosphonooxypyruvate + NADH + H+ (R01513, EC 1.1.1.95). Catalysed by D-3-phosphoglycerate dehydrogenase / 2-oxoglutarate reductase: serA (I6G31_14535).
2. 3-Phosphonooxypyruvate => O-Phospho-L-serine. O-Phospho-L-serine + 2-Oxoglutarate <=> 3-Phosphonooxypyruvate + L-Glutamate (R04173, EC 2.6.1.52). Catalysed by phosphoserine aminotransferase: serC (I6G31_03480).
3. O-Phospho-L-serine => L-Serine. O-Phospho-L-serine + H2O <=> L-Serine + Orthophosphate (R00582, EC 3.1.3.3). Catalysed by phosphoserine phosphatase: serB (I6G31_12155).

Cysteine biosynthesis, serine => cysteine (module M00021, complete in this genome)
1. L-Serine => O-Acetyl-L-serine. L-Serine + Acetyl-CoA <=> O-Acetyl-L-serine + CoA (R00586, EC 2.3.1.30). Catalysed by serine O-acetyltransferase: I6G31_09385, cysE (I6G31_09390).
2. O-Acetyl-L-serine + Hydrogen sulfide => L-Cysteine. O-Acetyl-L-serine + Hydrogen sulfide <=> L-Cysteine + Acetate (R00897, EC 2.5.1.47). Catalysed by cysteine synthase: cysK (I6G31_15295).

Phosphate acetyltransferase-acetate kinase pathway, acetyl-CoA => acetate (module M00579, complete in this genome)
1. Acetyl-CoA <=> Acetyl phosphate. Acetyl-CoA + Orthophosphate <=> CoA + Acetyl phosphate (R00230, EC 2.3.1.8). Catalysed by phosphate acetyltransferase: pta (I6G31_16005); putative phosphotransacetylase: I6G31_11565.
2. Acetyl phosphate <=> Acetate. ATP + Acetate <=> ADP + Acetyl phosphate (R00315, EC 2.7.2.1). Catalysed by acetate kinase: ackA (I6G31_16010).

Reductive pentose phosphate cycle (Calvin cycle) (module M00165, partly present)
1. CO2 + D-Ribulose 1,5-bisphosphate => 3-Phospho-D-glycerate. Reaction R00024.
2. 3-Phospho-D-glycerate <=> 3-Phospho-D-glyceroyl phosphate. Reaction R01512 (pgk), as in step 3 of module M00002.
3. 3-Phospho-D-glyceroyl phosphate <=> D-Glyceraldehyde 3-phosphate. Reaction R01061 (gapA), as in step 2 of module M00002.
4. D-Glyceraldehyde 3-phosphate <=> Glycerone phosphate. Reaction R01015 (tpiA), as in step 1 of module M00002.
5. D-Glyceraldehyde 3-phosphate + Glycerone phosphate <=> D-Fructose 1,6-bisphosphate. D-Fructose 1,6-bisphosphate <=> Glycerone phosphate + D-Glyceraldehyde 3-phosphate (R01068, EC 4.1.2.13). Catalysed by fructose-bisphosphate aldolase, class II: fbaA (I6G31_05385); fructose-bisphosphate aldolase, class I: fbaB (I6G31_16895).
6. D-Fructose 1,6-bisphosphate => D-Fructose 6-phosphate. D-Fructose 1,6-bisphosphate + H2O <=> D-Fructose 6-phosphate + Orthophosphate (R00762, EC 3.1.3.11). Catalysed by fructose-1,6-bisphosphatase II: glpX (I6G31_17240); fructose-1,6-bisphosphatase I: fbp (I6G31_07995).
7. D-Fructose 6-phosphate + D-Glyceraldehyde 3-phosphate <=> D-Erythrose 4-phosphate + D-Xylulose 5-phosphate. Reaction R01067 (tkt), as in step 8 of module M00004.
8. D-Erythrose 4-phosphate + Glycerone phosphate => Sedoheptulose 1,7-bisphosphate. Sedoheptulose 1,7-bisphosphate <=> Glycerone phosphate + D-Erythrose 4-phosphate (R01829, EC 4.1.2.13). Catalysed by fructose-bisphosphate aldolase, class II: fbaA; fructose-bisphosphate aldolase, class I: fbaB.
9. From the product of step 7: D-Erythrose 4-phosphate + D-Fructose 6-phosphate <=> Sedoheptulose 7-phosphate + D-Glyceraldehyde 3-phosphate. Reaction R08575 (tal), as in step 7 of module M00004.
10. From the product of step 8: Sedoheptulose 1,7-bisphosphate => Sedoheptulose 7-phosphate. Reaction R01845.
11. Sedoheptulose 7-phosphate + D-Glyceraldehyde 3-phosphate <=> D-Ribose 5-phosphate + D-Xylulose 5-phosphate. Reaction R01641 (tkt), as in step 6 of module M00004.
12. D-Ribose 5-phosphate <=> D-Ribulose 5-phosphate. Reaction R01056 (rpiA, I6G31_12045), as in step 5 of module M00004.
13. From the product of step 11: D-Xylulose 5-phosphate <=> D-Ribulose 5-phosphate. Reaction R01529 (I6G31_10015), as in step 4 of module M00004.
14. D-Ribulose 5-phosphate => D-Ribulose 1,5-bisphosphate. ATP + D-Ribulose 5-phosphate <=> ADP + D-Ribulose 1,5-bisphosphate (R01523, EC 2.7.1.19). Catalysed by phosphoribulokinase: I6G31_11010.

C4-dicarboxylic acid cycle, phosphoenolpyruvate carboxykinase type (module M00170, partly present)
1. Phosphoenolpyruvate => Oxaloacetate. Orthophosphate + Oxaloacetate <=> H2O + Phosphoenolpyruvate + CO2 (R00345, EC 4.1.1.31). Catalysed by phosphoenolpyruvate carboxylase: ppc (I6G31_09205).
2. Oxaloacetate <=> L-Aspartate. Reaction R00355.
3. L-Aspartate <=> Oxaloacetate. Reaction R00355.
4. Oxaloacetate => Phosphoenolpyruvate. ATP + Oxaloacetate <=> ADP + Phosphoenolpyruvate + CO2 (R00341, EC 4.1.1.49). Catalysed by phosphoenolpyruvate carboxykinase (ATP): pckA (I6G31_10085).

Further reactions
  Acetyl-CoA => Malonyl-CoA. ATP + Acetyl-CoA + HCO3- <=> ADP + Orthophosphate + Malonyl-CoA (R00742, EC 6.4.1.2). Catalysed by acetyl-CoA carboxylase, biotin carboxylase subunit: accC (I6G31_06925); acetyl-CoA carboxylase carboxyl transferase subunit alpha: accA (I6G31_00960), accA (I6G31_13000); acetyl-CoA carboxylase carboxyl transferase subunit beta: accD (I6G31_15930); acetyl-CoA carboxylase biotin carboxyl carrier protein: accB (I6G31_06920); acetyl-CoA/propionyl-CoA/long-chain acyl-CoA carboxylase, biotin carboxylase, biotin carboxyl carrier protein: I6G31_07275.
  3-Hydroxypropionyl-CoA => Propenoyl-CoA. 3-Hydroxypropionyl-CoA <=> Propenoyl-CoA + H2O (R03045, EC 4.2.1.17). Catalysed by 3-hydroxyacyl-CoA dehydrogenase / enoyl-CoA hydratase / 3-hydroxybutyryl-CoA epimerase: fadJ (I6G31_15835); 3-hydroxyacyl-CoA dehydrogenase / enoyl-CoA hydratase / 3-hydroxybutyryl-CoA epimerase / enoyl-CoA isomerase: fadB (I6G31_07345).
  Propanoyl-CoA => (S)-Methylmalonyl-CoA. ATP + Propanoyl-CoA + HCO3- <=> ADP + Orthophosphate + (S)-Methylmalonyl-CoA (R01859, EC 6.4.1.3). Catalysed by acetyl-CoA/propionyl-CoA/long-chain acyl-CoA carboxylase, biotin carboxylase, biotin carboxyl carrier protein: I6G31_07275.
  Crotonoyl-CoA <=> (S)-3-Hydroxybutanoyl-CoA. (S)-3-Hydroxybutanoyl-CoA <=> Crotonoyl-CoA + H2O (R03026, EC 4.2.1.17). Catalysed by 3-hydroxyacyl-CoA dehydrogenase / enoyl-CoA hydratase / 3-hydroxybutyryl-CoA epimerase: fadJ; 3-hydroxyacyl-CoA dehydrogenase / enoyl-CoA hydratase / 3-hydroxybutyryl-CoA epimerase / enoyl-CoA isomerase: fadB.
  (S)-3-Hydroxybutanoyl-CoA <=> Acetoacetyl-CoA. (S)-3-Hydroxybutanoyl-CoA + NAD+ <=> Acetoacetyl-CoA + NADH + H+ (R01975, EC 1.1.1.35). Catalysed by 3-hydroxyacyl-CoA dehydrogenase / enoyl-CoA hydratase / 3-hydroxybutyryl-CoA epimerase: fadJ; 3-hydroxyacyl-CoA dehydrogenase / enoyl-CoA hydratase / 3-hydroxybutyryl-CoA epimerase / enoyl-CoA isomerase: fadB.
  Pyruvate => Phosphoenolpyruvate. ATP + Pyruvate + H2O <=> AMP + Phosphoenolpyruvate + Orthophosphate (R00199, EC 2.7.9.2). Catalysed by pyruvate, water dikinase: ppsA (I6G31_01775).
  D-Fructose 6-phosphate => D-Fructose 1,6-bisphosphate. ATP + D-Fructose 6-phosphate <=> ADP + D-Fructose 1,6-bisphosphate (R00756, EC 2.7.1.11). Catalysed by 6-phosphofructokinase 1: pfkA (I6G31_09325).
  Hydrogen peroxide => Oxygen. 2 Hydrogen peroxide <=> Oxygen + 2 H2O (R00009, EC 1.11.1.6). Catalysed by catalase: I6G31_16165.
  Glycine => L-Serine. 5,10-Methylenetetrahydrofolate + Glycine + H2O <=> Tetrahydrofolate + L-Serine (R00945, EC 2.1.2.1). Catalysed by glycine hydroxymethyltransferase: I6G31_15105.
  (S)-Malate <=> Pyruvate. (S)-Malate + NAD+ <=> Pyruvate + CO2 + NADH + H+ (R00214, EC 1.1.1.38). Catalysed by malate dehydrogenase (oxaloacetate-decarboxylating): I6G31_03865.
  Acetate => Acetyl-CoA. ATP + Acetate + CoA <=> AMP + Diphosphate + Acetyl-CoA (R00235, EC 6.2.1.1). Catalysed by acetyl-CoA synthetase: acs (I6G31_09990).
  CO2 => Formate. CO2 + Hydrogen <=> Formate (R12754, EC 1.17.98.5). Catalysed by formate dehydrogenase (hydrogenase) / hydrogen-dependent carbon dioxide reductase: fdhF (I6G31_07200).
  Formate + Tetrahydrofolate => 10-Formyltetrahydrofolate. Tetrahydrofolate + Formate + ATP <=> ADP + Orthophosphate + 10-Formyltetrahydrofolate (R00943, EC 6.3.4.3). Catalysed by formate--tetrahydrofolate ligase: I6G31_03690.
  10-Formyltetrahydrofolate => 5,10-Methenyltetrahydrofolate. 5,10-Methenyltetrahydrofolate + H2O <=> 10-Formyltetrahydrofolate + H+ (R01655, EC 3.5.4.9). Catalysed by methylenetetrahydrofolate dehydrogenase (NADP+) / methenyltetrahydrofolate cyclohydrolase: folD (I6G31_13640).
  5,10-Methenyltetrahydrofolate => 5,10-Methylenetetrahydrofolate. 5,10-Methylenetetrahydrofolate + NADP+ <=> 5,10-Methenyltetrahydrofolate + NADPH (R01220, EC 1.5.1.5). Catalysed by methylenetetrahydrofolate dehydrogenase (NADP+) / methenyltetrahydrofolate cyclohydrolase: folD.
  5,10-Methylenetetrahydrofolate => 5-Methyltetrahydrofolate. 5-Methyltetrahydrofolate + NAD+ <=> 5,10-Methylenetetrahydrofolate + NADH + H+ (R07168, EC 1.5.1.54). Catalysed by methylenetetrahydrofolate reductase (NADH): metF (I6G31_10550).
  Propanoyl-CoA => Propenoyl-CoA. Electron-transferring flavoprotein + Propanoyl-CoA <=> Reduced electron-transferring flavoprotein + Propenoyl-CoA (R04432, EC 1.3.8.1). Catalysed by butyryl-CoA dehydrogenase: I6G31_11965.
  2-Dehydro-3-deoxy-D-gluconate => 2-Dehydro-3-deoxy-6-phospho-D-gluconate. ATP + 2-Dehydro-3-deoxy-D-gluconate <=> ADP + 2-Dehydro-3-deoxy-6-phospho-D-gluconate (R01541, EC 2.7.1.45). Catalysed by 2-dehydro-3-deoxygluconokinase: I6G31_14060.
  (S)-Malate <=> Pyruvate + CO2. (S)-Malate + NADP+ <=> Pyruvate + CO2 + NADPH + H+ (R00216, EC 1.1.1.40). Catalysed by malate dehydrogenase (oxaloacetate-decarboxylating)(NADP+): maeB (I6G31_17110).
  D-Ribose 5-phosphate <=> 5-Phospho-alpha-D-ribose 1-diphosphate. ATP + D-Ribose 5-phosphate <=> AMP + 5-Phospho-alpha-D-ribose 1-diphosphate (R01049, EC 2.7.6.1). Catalysed by ribose-phosphate pyrophosphokinase: prs (I6G31_00185).
  (Z)-But-2-ene-1,2,3-tricarboxylate <=> (2S,3R)-3-Hydroxybutane-1,2,3-tricarboxylate. (2S,3R)-3-Hydroxybutane-1,2,3-tricarboxylate <=> (Z)-But-2-ene-1,2,3-tricarboxylate + H2O (R04425, EC 4.2.1.99). Catalysed by aconitate hydratase 2 / 2-methylisocitrate dehydratase: acnB; aconitate hydratase A / 2-methylisocitrate dehydratase: acnA.
  Pyruvate => Acetyl-CoA. Pyruvate + CoA + NAD+ <=> Acetyl-CoA + CO2 + NADH + H+ (R00209, EC 1.2.1.104). Catalysed by pyruvate dehydrogenase E1 component: aceE (I6G31_14485); dihydrolipoyl dehydrogenase: lpdA; pyruvate dehydrogenase E2 component (dihydrolipoyllysine-residue acetyltransferase): aceF (I6G31_14490).
  Butanoyl-CoA => Crotonoyl-CoA. Butanoyl-CoA + FAD <=> FADH2 + Crotonoyl-CoA (R01175, EC 1.3.8.1). Catalysed by butyryl-CoA dehydrogenase: I6G31_11965.
  2-Oxoglutarate => Succinyl-CoA. 2-Oxoglutarate + CoA + NAD+ <=> Succinyl-CoA + CO2 + NADH + H+ (R08549, EC 1.2.1.105). Catalysed by 2-oxoglutarate dehydrogenase E1 component: sucA; dihydrolipoyl dehydrogenase: lpdA; 2-oxoglutarate dehydrogenase E2 component (dihydrolipoamide succinyltransferase): odhB.
  alpha-D-Glucose 6-phosphate <=> beta-D-Fructose 6-phosphate (R02740, EC 5.3.1.9). Catalysed by glucose-6-phosphate isomerase: pgi.
  L-Serine => Ammonia + Pyruvate. L-Serine <=> Pyruvate + Ammonia (R00220, EC 4.3.1.17, 4.3.1.19). Catalysed by L-serine dehydratase: I6G31_03685, I6G31_16815; threonine dehydratase: ilvA (I6G31_08465).
  Ammonia => Carbamoyl phosphate. ATP + Ammonia + HCO3- <=> ADP + Carbamoyl phosphate + H2O (R00150, EC 2.7.2.2). Catalysed by carbamate kinase: I6G31_06980, arcC (I6G31_07500), I6G31_13410.
  Formate => CO2. Formate + NAD+ <=> H+ + CO2 + NADH (R00519, EC 1.17.1.9). Catalysed by formate dehydrogenase major subunit: fdnG (I6G31_09715); formate dehydrogenase iron-sulfur subunit: fdxH (I6G31_09720); formate dehydrogenase subunit gamma: fdoI (I6G31_09725).
  D-Gluconic acid => 6-Phospho-D-gluconate. ATP + D-Gluconic acid <=> ADP + 6-Phospho-D-gluconate (R01737, EC 2.7.1.12). Catalysed by gluconokinase: gntK (I6G31_11765).
  Formaldehyde => Formate. S-Formylglutathione + H2O <=> Formate + Glutathione (R00527, EC 3.1.2.12). Catalysed by S-formylglutathione hydrolase: fghA (I6G31_04485).
  Formaldehyde => Formate. S-(Hydroxymethyl)glutathione + NAD+ <=> S-Formylglutathione + NADH + H+ (R06983, EC 1.1.1.284). Catalysed by S-(hydroxymethyl)glutathione dehydrogenase / alcohol dehydrogenase: I6G31_04480.
  Links beta-D-Glucose and D-Glucono-1,5-lactone. beta-D-Glucose + NAD+ <=> D-Glucono-1,5-lactone + NADH + H+ (R01520, EC 1.1.1.47). Catalysed by glucose 1-dehydrogenase: I6G31_17200.
  Links beta-D-Glucose and D-Glucono-1,5-lactone. beta-D-Glucose + NADP+ <=> D-Glucono-1,5-lactone + NADPH + H+ (R01521, EC 1.1.1.47). Catalysed by glucose 1-dehydrogenase: I6G31_17200.

Modules complete in this genome
  Serine biosynthesis, glycerate-3P => serine (M00020)
  Cysteine biosynthesis, serine => cysteine (M00021)
  Citrate cycle, first carbon oxidation, oxaloacetate => 2-oxoglutarate (M00010)
  Citrate cycle, second carbon oxidation, 2-oxoglutarate => oxaloacetate (M00011)
  Glyoxylate cycle (M00012)
  Glycolysis, core module involving three-carbon compounds (M00002)
  Pentose phosphate pathway (Pentose phosphate cycle) (M00004)
  PRPP biosynthesis, ribose-5P => PRPP (M00005)
  Pentose phosphate pathway, oxidative phase, glucose-6P => ribulose-5P (M00006)
  Pentose phosphate pathway, non-oxidative phase, fructose-6P => ribose-5P (M00007)
  Entner-Doudoroff pathway, glucose-6P => glyceraldehyde-3P + pyruvate (M00008)
  Citrate cycle (TCA cycle, Krebs cycle) (M00009)
  Glycine cleavage system (M00621)
  Phosphate acetyltransferase-acetate kinase pathway, acetyl-CoA => acetate (M00579)
  CAM (Crassulacean acid metabolism), dark (M00168)
  Pyruvate oxidation, pyruvate => acetyl-CoA (M00307)
